Fatty acid elongation in an organism or community that the file does not name
Subsystem of BC05_46 (blhansen/GEM_method_review), a genome-scale metabolic model of an organism or community that the file does not name. It holds 12 reactions and 8 genes.
The model file names no subsystems; reactions are grouped by the subsystem or pathway that their identifiers have in BiGG, VMH, KEGG or MetaCyc, so a group may be only a fragment of its pathway.

reaction | equation | compartment | EC | gene rule | PMID
DESAT16_2: palmitoyl-CoA desaturase (n-C16:0CoA -> n-C16:1CoA) | proton + NADH(2-) + dioxygen + palmitoyl-CoA(4-) => 2 water + (E)-hexadec-2-enoyl-CoA(4-) + NAD(1-) | cytoplasm | - | HGNC:10571 | -
DESAT18_10: fatty acyl-CoA desaturase (n-C18:2CoA -> n-C18:3CoA) | proton + alpha-linolenoyl-CoA + NADH(2-) + dioxygen => 2 water + NAD(1-) + (6Z,9Z,12Z,15Z)-octadecatetraenoyl-CoA(4-) | cytoplasm | - | HGNC:3575 | -
FAEL184: fatty-acyl-CoA elongation (n-C20:4CoA) | 5 proton + malonyl-CoA(5-) + 4 NADPH(4-) + dioxygen + (6Z,9Z,12Z,15Z)-octadecatetraenoyl-CoA(4-) => carbon dioxide + coenzyme A(4-) + (8Z,11Z,14Z,17Z)-icosatetraenoyl-CoA(4-) + 3 water + 4 NADP(3-) | cytoplasm | - | HGNC:14415 or HGNC:14416 or HGNC:15829 or HGNC:21308 | -
DESAT20_2: fatty acyl-CoA desaturase (n-C20:4CoA -> n-C20:5CoA) | (8Z,11Z,14Z,17Z)-icosatetraenoyl-CoA(4-) + proton + NADH(2-) + dioxygen => 2 water + NAD(1-) + (5Z,8Z,11Z,14Z,17Z)-icosapentaenoyl-CoA(4-) | cytoplasm | - | HGNC:3574 | -
FAEL205: fatty-acyl-CoA elongation (n-C20:5CoA) | 5 proton + malonyl-CoA(5-) + 4 NADPH(4-) + dioxygen + (5Z,8Z,11Z,14Z,17Z)-icosapentaenoyl-CoA(4-) => (7Z,10Z,13Z,16Z,19Z)-docosapentaenoyl-CoA(4-) + carbon dioxide + coenzyme A(4-) + 3 water + 4 NADP(3-) | cytoplasm | - | HGNC:14415 or HGNC:14416 or HGNC:15829 or HGNC:21308 | -
DESAT18_9: fatty acyl-CoA desaturase (n-C18:2CoA -> n-C18:3CoA) | proton + linoleoyl-CoA + NADH(2-) + dioxygen => 2 water + gamma-linolenoyl-CoA(4-) + NAD(1-) | cytoplasm | - | HGNC:3574 or HGNC:3575 | -
FAEL183: fatty-acyl-CoA elongation (n-C18:3CoA) | 5 proton + gamma-linolenoyl-CoA(4-) + malonyl-CoA(5-) + 4 NADPH(4-) + dioxygen => carbon dioxide + coenzyme A(4-) + all-cis-icosa-8,11,14-trienoyl-CoA + 3 water + 4 NADP(3-) | cytoplasm | - | HGNC:14415 or HGNC:14416 or HGNC:15829 or HGNC:21308 | -
DESAT20_1: fatty acyl-CoA desaturase (n-C20:3CoA -> n-C20:4CoA) | all-cis-icosa-8,11,14-trienoyl-CoA + proton + NADH(2-) + dioxygen => arachidonoyl-CoA(4-) + 2 water + NAD(1-) | cytoplasm | - | HGNC:3574 | -
FAEL204: fatty-acyl-CoA elongation (n-C20:4CoA) | arachidonoyl-CoA(4-) + 5 proton + malonyl-CoA(5-) + 4 NADPH(4-) + dioxygen => (7Z,10Z,13Z,16Z)-docosatetraenoyl-CoA(4-) + carbon dioxide + coenzyme A(4-) + 3 water + 4 NADP(3-) | cytoplasm | - | HGNC:14415 or HGNC:14416 or HGNC:15829 or HGNC:21308 | -
DESAT22_1p: fatty acyl-CoA desaturase (n-C22:4CoA -> n-C22:5CoA) | (7Z,10Z,13Z,16Z)-docosatetraenoyl-CoA(4-) + proton + NADH(2-) + dioxygen => docosa-4,7,10,13,16-pentaenoyl coenzyme A + 2 water + NAD(1-) | peroxisome | - | - | -
DESAT22_2p: fatty acyl-CoA desaturase (n-C22:5CoA -> n-C22:6CoA) | (7Z,10Z,13Z,16Z,19Z)-docosapentaenoyl-CoA(4-) + proton + NADH(2-) + dioxygen => docosahexaenoyl-CoA(4-) + 2 water + NAD(1-) | peroxisome | - | - | -
FAS80COA_L: fatty acyl-CoA synthase (n-C8:0CoA), lumped reaction | acetyl-CoA(4-) + 9 proton + 3 malonyl-CoA(5-) + 6 NADPH(4-) => 3 carbon dioxide + 3 coenzyme A(4-) + 3 water + 6 NADP(3-) + octanoyl-CoA(4-) | cytoplasm | 2.3.1.86 | HGNC:3594 | -

Genes: HGNC:10571, HGNC:3575, HGNC:3574, HGNC:14415, HGNC:14416, HGNC:15829, HGNC:21308, HGNC:3594